target_model_Cluster22_t1pks (kaist-sbml/gem): Ether lipid metabolism
Organism: an organism or community that the file does not name
3 reactions and 13 genes.

- fatty acid + 1-(alk-1-enyl)-sn-glycero-3-phosphoethanolamine <-> H2O + 1-(alk-1-enyl)-2-acyl-sn-glycero-3-phosphoethanolamine in the cytoplasm. plasmenylethanolamine 2-acylhydrolase, encoded by XNR_RS02485 or XNR_RS27535 or XNR_RS22330 or XNR_RS09850 or XNR_RS08755 or XNR_RS12360 or XNR_RS11405 or XNR_RS02435 or XNR_RS05475 or XNR_RS01275 or XNR_RS25305.
- 2-Acyl-1-alkyl-sn-glycero-3-phosphate + H2O <-> Phosphate + 1-alkyl-2-acylglycerol in the cytoplasm. 1-Alkyl-2-acyl-sn-glycero-3-phosphate phosphohydrolase, encoded by XNR_RS10235 or XNR_RS02100.
- 1-alkyl-sn-glycero-3-phosphocholine + fatty acid <-> 2-acyl-1-alkyl-sn-glycero-3-phosphocholine + H2O in the cytoplasm. plasmanylcholine 2-acylhydrolase, encoded by XNR_RS02485 or XNR_RS27535 or XNR_RS22330 or XNR_RS09850 or XNR_RS08755 or XNR_RS12360 or XNR_RS11405 or XNR_RS02435 or XNR_RS05475 or XNR_RS01275 or XNR_RS25305.